Cardiolipin Biosynthesis CL(10:0/11:0/i-21:0/24:0) (SMP0176416)

Organism: Homo sapiens
Category: Metabolic

Description:
Cardiolipin (CL) is an important component of the inner mitochondrial membrane where it constitutes about 20% of the total lipid composition. It is essential for the optimal function of numerous enzymes that are involved in mitochondrial energy metabolism (Wikipedia). Cardiolipin biosynthesis occurs mainly in the mitochondria, but there also exists an alternative synthesis route for CDP-diacylglycerol that takes place in the endoplasmic reticulum. This second route may supplement this pathway. All membrane-localized enzymes are coloured dark green in the image. First, dihydroxyacetone phosphate (or glycerone phosphate) from glycolysis is used by the cytosolic enzyme glycerol-3-phosphate dehydrogenase [NAD(+)] to synthesize sn-glycerol 3-phosphate. Second, the mitochondrial outer membrane enzyme glycerol-3-phosphate acyltransferase esterifies an acyl-group to the sn-1 position of sn-glycerol 3-phosphate to form 1-acyl-sn-glycerol 3-phosphate (lysophosphatidic acid or LPA). Third, the enzyme 1-acyl-sn-glycerol-3-phosphate acyltransferase converts LPA into phosphatidic acid (PA or 1,2-diacyl-sn-glycerol 3-phosphate) by esterifying an acyl-group to the sn-2 position of the glycerol backbone. PA is then transferred to the inner mitochondrial membrane to continue cardiolipin synthesis. Fourth, magnesium-dependent phosphatidate cytidylyltransferase catalyzes the conversion of PA into CDP-diacylglycerol. Fifth, CDP-diacylglycerol--glycerol-3-phosphate 3-phosphatidyltransferase synthesizes phosphatidylglycerophosphate (PGP). Sixth, phosphatidylglycerophosphatase and protein-tyrosine phosphatase dephosphorylates PGP to form phosphatidylglycerol (PG). Last, cardiolipin synthase catalyzes the synthesis of cardiolipin by transferring a phosphatidyl group from a second CDP-diacylglycerol to PG. It requires a divalent metal cation cofactor.

References:
PMID 16678169, PMID 21173190, PMID 22409430, PMID 18238778, PMID 16460752, PMID 24549054, PMID 7772607, PMID 14702039, PMID 17974005